A KEGG organism pathway
Organism: Janthinobacterium sp. LM6 (Prokaryotes > Bacteria > Betaproteobacteria > Janthinobacterium)
Projected from a reference pathway through KEGG orthologs, so not all of it need apply to this organism.

Reactions:
- 1-Hydroxymethylnaphthalene => 1-Naphthaldehyde. 1-Hydroxymethylnaphthalene + NAD+ <=> 1-Naphthaldehyde + NADH + H+ (R06917, EC 1.1.1.1). Catalysed by S-(hydroxymethyl)glutathione dehydrogenase / alcohol dehydrogenase: BZG29_05100, BZG29_04125; alcohol dehydrogenase, propanol-preferring: BZG29_15445.
- (2-Naphthyl)methanol => 2-Naphthaldehyde. (2-Naphthyl)methanol + NAD+ <=> 2-Naphthaldehyde + NADH + H+ (R06927, EC 1.1.1.1). Catalysed by S-(hydroxymethyl)glutathione dehydrogenase / alcohol dehydrogenase: BZG29_05100, BZG29_04125; alcohol dehydrogenase, propanol-preferring: BZG29_15445.

The pathway described above: Naphthalene degradation - Janthinobacterium sp. LM6
KEGG pathway jal00626
Class: Metabolism > Xenobiotics biodegradation and metabolism
